BC (cumbof/muODE): mono-trans, poly-cis decaprenyl phosphate biosynthesis
Organism: an organism or community that the file does not name
3 reactions and 1 gene.

1. Isopentenyl-diphosphate delta3-delta2-isomerase (rxn00830_c0), EC 5.3.3.2
   Isopentenyldiphosphate ⇌ DMAPP  (cytosol)

2. Isopentenyl phosphate isomerase (rxn13773_c0), EC 5.3.3.2
   Isopentenyl phosphate ⇌ DMAP  (cytosol)

3. (2Z,6E)-farnesyl-diphosphate:isopentenyl-diphosphate farnesylcistransferase (adding 7 isopentenyl units) (rxn16106_c0), EC 2.5.1.86
   7 Isopentenyldiphosphate + (2Z,6E)-Farnesyl diphosphate → 9 H+ + 7 PPi + (2Z,6Z,10Z,14Z,18Z,22Z,26Z,30Z,34E)-Decaprenyl diphosphate  (cytosol)
   Genes: CP022412_2_1078